CoA synthesis in Bacillus cereus 95
Subsystem of AGORA2 Bacillus cereus 95, a genome-scale metabolic model of Bacillus cereus 95, version 2.01. It holds 12 reactions and 15 genes.

reaction | equation | compartment | EC | gene rule | PMID
acyl-carrier protein synthase | apoprotein + CoA -> acyl carrier protein + H+ + adenosine 3,5-bismonophosphate(4-) | cytosol | 2.7.8.7 | BCERE0016_RS01330 | -
ATP:Pantothenate 4-Phosphotransferase | ATP + pantetheine <-> ADP + H+ + Pantetheine 4-phosphate | cytosol | 2.7.1.33 | 526979.3.1769_9.peg or 526979.3.3221_8.peg | -
Phosphopantetheine Adenylyltransferase (Ec 2.7.7.3) | ATP + H+ + Pantetheine 4-phosphate -> Dephospho-CoA + Diphosphate | cytosol | - | 526979.3.4_16.peg or 526979.3.4058_15.peg | -
Dephospho Coenzyme A Kinase | ATP + Dephospho-CoA -> ADP + CoA + H+ | cytosol | 2.7.1.24 | 526979.3.4847_12.peg | -
2 dehydropantoate formaldehyde lyase 3 methyl 2 oxobutanoate forming | 2-Dehydropantoate <-> 3-methyl-2-oxobutanoate + formaldehyde | cytosol | - | BCERE0016_RS02000 | -
3-methyl-2-oxobutanoate hydroxymethyltransferase | 3-methyl-2-oxobutanoate + H2O + 5,10-Methylenetetrahydrofolate -> 2-Dehydropantoate + 5,6,7,8-Tetrahydrofolate | cytosol | 2.1.2.11 | 526979.3.1675.peg | -
2-dehydropantoate 2-reductase | 2-Dehydropantoate + H+ + NADPH -> NADP+ + (R)-Pantoate | cytosol | 1.1.1.169 | 526979.3.2036.peg or 526979.3.4067.peg | -
pantothenate synthase | beta-alanine + ATP + (R)-Pantoate -> AMP + H+ + (R)-Pantothenate + Diphosphate | cytosol | 6.3.2.1 | 526979.3.1676.peg | -
Pantothenate Kinase | ATP + (R)-Pantothenate -> D-4-Phosphopantothenate + ADP + H+ | cytosol | 2.7.1.33 | 526979.3.1769_9.peg or 526979.3.3221_8.peg | -
Phosphopantothenate-Cysteine Ligase | D-4-Phosphopantothenate + ATP + L-cysteine -> N-((R)-4-Phosphopantothenoyl)-L-cysteine + AMP + H+ + Diphosphate | cytosol | 6.3.2.-, 6.3.2.5 | BCERE0016_RS14380 or BCERE0016_RS18540 | -
Phosphopantothenoylcysteine Decarboxylase | N-((R)-4-Phosphopantothenoyl)-L-cysteine + H+ -> CO2 + Pantetheine 4-phosphate | cytosol | 4.1.1.36 | 526979.3.4120.peg | -
(R)-4-Phosphopantothenate:L-Cysteine Ligase Ec:6.3.2.5 | D-4-Phosphopantothenate + CTP + L-cysteine -> N-((R)-4-Phosphopantothenoyl)-L-cysteine + CMP + H+ + Diphosphate | cytosol | 6.3.2.5 | 526979.3.3248.peg or 526979.3.4120.peg | -